Vitamin B2 metabolism in Streptococcus agalactiae BSU451
Subsystem of AGORA2 Streptococcus agalactiae BSU451, a genome-scale metabolic model of Streptococcus agalactiae BSU451, version 2.01. It holds 13 reactions and 15 genes.

1. 3,4-Dihydroxy-2-butanone-4-phosphate synthase, EC 4.1.99.12
   D-ribulose 5-phosphate(2-) => 3,4-dihydroxy-2-butanone 4-phosphate + Formate + H+  (cytosol)
   Genes: 1105232.3.1382_6.peg

2. riboflavin synthase, EC 2.5.1.9
   4-(1-D-Ribitylamino)-5-aminouracil + 3,4-dihydroxy-2-butanone 4-phosphate => 6,7-Dimethyl-8-(1-D-ribityl)lumazine + 2 H2O + phosphate  (cytosol)
   Genes: 1105232.3.1381_8.peg

3. riboflavin synthase, EC 2.5.1.9
   2 6,7-Dimethyl-8-(1-D-ribityl)lumazine => 4-(1-D-Ribitylamino)-5-aminouracil + Riboflavin  (cytosol)
   Genes: 1105232.3.1383_10.peg

4. Riboflavin Kinase, EC 2.7.1.26
   ATP + Riboflavin => ADP + FMN + H+  (cytosol)
   Genes: 1105232.3.1164_17_19.peg

5. FMN Adenylyltransferase, EC 2.7.7.2
   ATP + FMN + H+ => FAD + Diphosphate  (cytosol)
   Genes: 1105232.3.1164_17_19.peg

6. FMN reductase, EC 1.5.1.29
   FMN + H+ + NADH => Reduced FMN + NAD+  (cytosol)
   Genes: QOR44_RS05410 or QOR44_RS05405

7. diaminohydroxyphosphoribosylaminopryrimidine deaminase (25drapp), EC 3.5.4.26
   2,5-Diamino-6-(ribosylamino)-4-(3H)-pyrimidinone 5-phosphate + H2O + H+ => 5-Amino-6-(5-phosphoribosylamino)uracil + Ammonium  (cytosol)
   Genes: 1105232.3."1384_2_5.peg or 1105232.3.1385_2_5".peg

8. 5-amino-6-(5-phosphoribosylamino)uracil reductase, EC 1.1.1.193
   5-Amino-6-(5-phosphoribosylamino)uracil + H+ + NADPH => 5-Amino-6-(5-phosphoribitylamino)uracil + NADP+  (cytosol)
   Genes: 1105232.3."1384_2_5.peg or 1105232.3.1385_2_5".peg

9. pyrimidine phosphatase, EC 3.1.3.-
   5-Amino-6-(5-phosphoribitylamino)uracil + H2O => 4-(1-D-Ribitylamino)-5-aminouracil + phosphate  (cytosol)

10. GTP cyclohydrolase II, EC 3.5.4.25
   GTP + 3 H2O => 2,5-Diamino-6-hydroxy-4-(5-phosphoribosylamino)-pyrimidine + Formate + 2 H+ + Diphosphate  (cytosol)
   Genes: 1105232.3.1382_6.peg

11. diaminohydroxyphosphoribosylaminopyrimidine deaminase, EC 3.5.4.26
   2,5-Diamino-6-hydroxy-4-(5-phosphoribosylamino)-pyrimidine + H2O + H+ => 5-Amino-6-(5-phosphoribosylamino)uracil + Ammonium  (cytosol)

12. GTP diphosphokinase, EC 2.7.6.5
   ATP + GTP => AMP + Guanosine 3-diphosphate 5-triphosphate + H+  (cytosol)
   Genes: SAG0101_RS113310 or (QOR44_RS06520 or yjbM or SAG0101_RS115910 or QOR44_RS09180 or SAG0101_RS120015)

13. 5-Nucleotidase (dTMP), EC 3.1.3.35, 3.1.3.5, 3.1.3.89
   H2O + NMN => phosphate + N-Ribosylnicotinamide  (cytosol)
   Genes: SAG0101_RS119995